A KEGG organism pathway
Organism: Lingula anatina (Eukaryotes > Animals > other Protostomes > Brachiopoda)
Genes are placed on KEGG's reference pathway by orthology. The organism may not use every step.

## Reaction sequence 1
1) beta-D-Glucose 6-phosphate => D-Glucono-1,5-lactone 6-phosphate. beta-D-Glucose 6-phosphate + NADP+ <=> D-Glucono-1,5-lactone 6-phosphate + NADPH + H+ (R02736, EC 1.1.1.363, 1.1.1.49). Catalysed by glucose-6-phosphate 1-dehydrogenase: 106150724, 106176018; hexose-6-phosphate dehydrogenase: 106166073. Alternatively: beta-D-Glucose 6-phosphate + NAD+ <=> D-Glucono-1,5-lactone 6-phosphate + NADH + H+ (R10907, EC 1.1.1.363). Catalysed by glucose-6-phosphate 1-dehydrogenase: 106150724, 106176018.
2) D-Glucono-1,5-lactone 6-phosphate => 6-Phospho-D-gluconate. D-Glucono-1,5-lactone 6-phosphate + H2O <=> 6-Phospho-D-gluconate (R02035, EC 3.1.1.31). Catalysed by 6-phosphogluconolactonase: 106181561; hexose-6-phosphate dehydrogenase: 106166073.
3) 6-Phospho-D-gluconate => D-Ribulose 5-phosphate. 6-Phospho-D-gluconate + NADP+ <=> D-Ribulose 5-phosphate + CO2 + NADPH + H+ (R01528, EC 1.1.1.44). Catalysed by 6-phosphogluconate dehydrogenase: 106152373, 106165653. Alternatively: 6-Phospho-D-gluconate + NAD+ <=> D-Ribulose 5-phosphate + CO2 + NADH + H+ (R10221, EC 1.1.1.343). Catalysed by 6-phosphogluconate dehydrogenase: 106152373, 106165653.
4) D-Ribulose 5-phosphate <=> D-Xylulose 5-phosphate (R01529, EC 5.1.3.1). Catalysed by ribulose-phosphate 3-epimerase: 106162600.
5) From the product of step 3: D-Ribulose 5-phosphate <=> D-Ribose 5-phosphate. D-Ribose 5-phosphate <=> D-Ribulose 5-phosphate (R01056, EC 5.3.1.6). Catalysed by ribose 5-phosphate isomerase A: 106165161.
6) D-Ribose 5-phosphate + D-Xylulose 5-phosphate <=> Sedoheptulose 7-phosphate + D-Glyceraldehyde 3-phosphate. Sedoheptulose 7-phosphate + D-Glyceraldehyde 3-phosphate <=> D-Ribose 5-phosphate + D-Xylulose 5-phosphate (R01641, EC 2.2.1.1). Catalysed by transketolase: 106169334, 106180480.
7) Sedoheptulose 7-phosphate + D-Glyceraldehyde 3-phosphate <=> D-Erythrose 4-phosphate + D-Fructose 6-phosphate (R08575, EC 2.2.1.2). Catalysed by transaldolase: 106166375, 106170562, 106177275, 106178871.
8) D-Erythrose 4-phosphate + D-Xylulose 5-phosphate <=> D-Fructose 6-phosphate + D-Glyceraldehyde 3-phosphate. D-Fructose 6-phosphate + D-Glyceraldehyde 3-phosphate <=> D-Erythrose 4-phosphate + D-Xylulose 5-phosphate (R01067, EC 2.2.1.1). Catalysed by transketolase: 106169334, 106180480.
9) D-Fructose 6-phosphate <=> alpha-D-Glucose 6-phosphate. alpha-D-Glucose 6-phosphate <=> D-Fructose 6-phosphate (R13199, EC 5.3.1.9). Catalysed by glucose-6-phosphate isomerase: 106151788.
10) alpha-D-Glucose 6-phosphate <=> beta-D-Glucose 6-phosphate (R02739, EC 5.3.1.9). Catalysed by glucose-6-phosphate isomerase: 106151788.

## Reaction sequence 2
1) alpha-D-Glucose => alpha-D-Glucose 6-phosphate. ATP + alpha-D-Glucose <=> ADP + alpha-D-Glucose 6-phosphate (R01786, EC 2.7.1.1). Catalysed by hexokinase: 106159237, 106159903, 106171988. Alternatively: alpha-D-Glucose + ADP <=> alpha-D-Glucose 6-phosphate + AMP (R09085, EC 2.7.1.147). Catalysed by ADP-dependent glucokinase: 106155418, 106163013, 106163014, 106170863.
2) alpha-D-Glucose 6-phosphate <=> D-Fructose 6-phosphate. Reaction R13199 (106151788), as in step 9 of reaction sequence 1.
3) D-Fructose 6-phosphate => D-Fructose 1,6-bisphosphate. ATP + D-Fructose 6-phosphate <=> ADP + D-Fructose 1,6-bisphosphate (R00756, EC 2.7.1.11). Catalysed by 6-phosphofructokinase 1: 106165455, 106175583.
4) D-Fructose 1,6-bisphosphate <=> Glycerone phosphate + D-Glyceraldehyde 3-phosphate (R01068, EC 4.1.2.13). Catalysed by fructose-bisphosphate aldolase, class I: 106175635.
5) Glycerone phosphate <=> D-Glyceraldehyde 3-phosphate. D-Glyceraldehyde 3-phosphate <=> Glycerone phosphate (R01015, EC 5.3.1.1). Catalysed by triosephosphate isomerase (TIM): 106171859, 106171872.
6) D-Glyceraldehyde 3-phosphate <=> 3-Phospho-D-glyceroyl phosphate. D-Glyceraldehyde 3-phosphate + Orthophosphate + NAD+ <=> 3-Phospho-D-glyceroyl phosphate + NADH + H+ (R01061, EC 1.2.1.12). Catalysed by glyceraldehyde 3-phosphate dehydrogenase (phosphorylating): 106159373, 106178181.
7) 3-Phospho-D-glyceroyl phosphate <=> 3-Phospho-D-glycerate. ATP + 3-Phospho-D-glycerate <=> ADP + 3-Phospho-D-glyceroyl phosphate (R01512, EC 2.7.2.3). Catalysed by phosphoglycerate kinase: 106150517, 106154866.
8) 3-Phospho-D-glycerate <=> 2-Phospho-D-glycerate. 2-Phospho-D-glycerate <=> 3-Phospho-D-glycerate (R01518, EC 5.4.2.11). Catalysed by 2,3-bisphosphoglycerate-dependent phosphoglycerate mutase: 106155287.
9) 2-Phospho-D-glycerate <=> Phosphoenolpyruvate. 2-Phospho-D-glycerate <=> Phosphoenolpyruvate + H2O (R00658, EC 4.2.1.11). Catalysed by enolase 1/2/3: 106156110, 106159356; enolase 4: LOC106181008 (106181008).
10) Phosphoenolpyruvate => Pyruvate. ATP + Pyruvate <=> ADP + Phosphoenolpyruvate (R00200, EC 2.7.1.40). Catalysed by pyruvate kinase: LOC106155395 (106155395).

## Reaction sequence 3
1) Acetyl-CoA + Oxaloacetate <=> Citrate. Citrate + CoA <=> Acetyl-CoA + H2O + Oxaloacetate (R00351, EC 2.3.3.1). Catalysed by citrate synthase: 106165438.
2) Citrate => Isocitrate. Citrate <=> cis-Aconitate + H2O (R01325, EC 4.2.1.3). Catalysed by aconitate hydratase: LOC106173267 (106173267), LOC106174228 (106174228). Then: Isocitrate <=> cis-Aconitate + H2O (R01900, EC 4.2.1.3). Catalysed by aconitate hydratase: LOC106173267, LOC106174228. Alternatively: Citrate <=> Isocitrate (R01324, EC 4.2.1.3). Catalysed by aconitate hydratase: LOC106173267, LOC106174228.
3) Isocitrate => 2-Oxoglutarate. Isocitrate + NADP+ <=> Oxalosuccinate + NADPH + H+ (R01899, EC 1.1.1.42). Catalysed by isocitrate dehydrogenase: 106171580, 106173354. Then: Oxalosuccinate <=> 2-Oxoglutarate + CO2 (R00268, EC 1.1.1.42). Catalysed by isocitrate dehydrogenase: 106171580, 106173354. Alternatively: Isocitrate + NADP+ <=> 2-Oxoglutarate + CO2 + NADPH + H+ (R00267, EC 1.1.1.42). Catalysed by isocitrate dehydrogenase: 106171580, 106173354. Alternatively: Isocitrate + NAD+ <=> 2-Oxoglutarate + CO2 + NADH + H+ (R00709, EC 1.1.1.41). Catalysed by isocitrate dehydrogenase (NAD+): 106158667, 106160475, 106169721, 106175713.
4) 2-Oxoglutarate + Enzyme N6-(lipoyl)lysine => [Dihydrolipoyllysine-residue succinyltransferase] S-succinyldihydrolipoyllysine. 2-Oxoglutarate + Thiamin diphosphate <=> 3-Carboxy-1-hydroxypropyl-ThPP + CO2 (R00621, EC 1.2.4.2). Catalysed by 2-oxoglutarate dehydrogenase E1 component: 106160401, 106160412. Then: 3-Carboxy-1-hydroxypropyl-ThPP + Enzyme N6-(lipoyl)lysine <=> [Dihydrolipoyllysine-residue succinyltransferase] S-succinyldihydrolipoyllysine + Thiamin diphosphate (R03316, EC 1.2.4.2). Catalysed by 2-oxoglutarate dehydrogenase E1 component: 106160401, 106160412. Alternatively: 2-Oxoglutarate + Enzyme N6-(lipoyl)lysine <=> [Dihydrolipoyllysine-residue succinyltransferase] S-succinyldihydrolipoyllysine + CO2 (R01700, EC 1.2.4.2). Catalysed by 2-oxoglutarate dehydrogenase E1 component: 106160401, 106160412.
5) [Dihydrolipoyllysine-residue succinyltransferase] S-succinyldihydrolipoyllysine => Succinyl-CoA + Enzyme N6-(dihydrolipoyl)lysine. Succinyl-CoA + Enzyme N6-(dihydrolipoyl)lysine <=> CoA + [Dihydrolipoyllysine-residue succinyltransferase] S-succinyldihydrolipoyllysine (R02570, EC 2.3.1.61). Catalysed by 2-oxoglutarate dehydrogenase E2 component (dihydrolipoamide succinyltransferase): 106171429.
6) Enzyme N6-(dihydrolipoyl)lysine => Enzyme N6-(lipoyl)lysine. Enzyme N6-(dihydrolipoyl)lysine + NAD+ <=> Enzyme N6-(lipoyl)lysine + NADH + H+ (R07618, EC 1.8.1.4). Catalysed by dihydrolipoyl dehydrogenase: 106179947, 106181444.
7) Succinyl-CoA <=> Succinate. GTP + Succinate + CoA <=> GDP + Orthophosphate + Succinyl-CoA (R00432, EC 6.2.1.4). Catalysed by succinyl-CoA synthetase alpha subunit: 106176545; succinyl-CoA synthetase beta subunit: 106160561, 106161050, 106162971, 106171342. Alternatively: ITP + Succinate + CoA <=> IDP + Orthophosphate + Succinyl-CoA (R00727, EC 6.2.1.4). Catalysed by succinyl-CoA synthetase alpha subunit: 106176545; succinyl-CoA synthetase beta subunit: 106160561, 106161050, 106162971, 106171342.
8) Succinate <=> Fumarate. Quinone + Succinate <=> Hydroquinone + Fumarate (R02164, EC 1.3.5.1). Catalysed by succinate dehydrogenase (ubiquinone) flavoprotein subunit: 106166829, 106174148; succinate dehydrogenase (ubiquinone) iron-sulfur subunit: 106154283, 106169558; succinate dehydrogenase (ubiquinone) cytochrome b560 subunit: 106155873, 106162110; succinate dehydrogenase (ubiquinone) membrane anchor subunit: 106169311, 106169317, 106169335.
9) Fumarate <=> (S)-Malate. (S)-Malate <=> Fumarate + H2O (R01082, EC 4.2.1.2). Catalysed by fumarate hydratase, class II: LOC106171896 (106171896).
10) (S)-Malate <=> Oxaloacetate. (S)-Malate + NAD+ <=> Oxaloacetate + NADH + H+ (R00342, EC 1.1.1.37). Catalysed by malate dehydrogenase: 106154959; malate dehydrogenase: 106159255.

## Reaction sequence 4
1) Glycine + Lipoylprotein <=> [Protein]-S8-aminomethyldihydrolipoyllysine + CO2 (R03425, EC 1.4.4.2). Catalysed by glycine cleavage system P protein (glycine dehydrogenase): 106164590, 106168499.
2) [Protein]-S8-aminomethyldihydrolipoyllysine + Tetrahydrofolate <=> Dihydrolipoylprotein + 5,10-Methylenetetrahydrofolate + Ammonia (R04125, EC 2.1.2.10). Catalysed by glycine cleavage system T protein (aminomethyltransferase): LOC106166562 (106166562).
3) Dihydrolipoylprotein => Lipoylprotein. Dihydrolipoylprotein + NAD+ <=> Lipoylprotein + NADH + H+ (R03815, EC 1.8.1.4). Catalysed by dihydrolipoyl dehydrogenase: 106179947, 106181444.
4) From the substrate of step 2: Glycine + Tetrahydrofolate => Ammonia + 5,10-Methylenetetrahydrofolate. Glycine + Tetrahydrofolate + NAD+ <=> 5,10-Methylenetetrahydrofolate + Ammonia + CO2 + NADH + H+ (R01221, EC 1.4.1.27). Catalysed by glycine cleavage system P protein (glycine dehydrogenase): 106164590, 106168499; dihydrolipoyl dehydrogenase: 106179947, 106181444; glycine cleavage system T protein (aminomethyltransferase): LOC106166562; glycine cleavage system H protein: 106152400, 106159439.

## Reaction sequence 5
1) 3-Phospho-D-glycerate => 3-Phosphonooxypyruvate. 3-Phospho-D-glycerate + NAD+ <=> 3-Phosphonooxypyruvate + NADH + H+ (R01513, EC 1.1.1.95). Catalysed by D-3-phosphoglycerate dehydrogenase / 2-oxoglutarate reductase: 106168268, 106172803.
2) 3-Phosphonooxypyruvate => O-Phospho-L-serine. O-Phospho-L-serine + 2-Oxoglutarate <=> 3-Phosphonooxypyruvate + L-Glutamate (R04173, EC 2.6.1.52). Catalysed by phosphoserine aminotransferase: 106155397.
3) O-Phospho-L-serine => L-Serine. O-Phospho-L-serine + H2O <=> L-Serine + Orthophosphate (R00582, EC 3.1.3.3). Catalysed by phosphoserine phosphatase: 106152633.

## Reaction sequence 6
1) Propanoyl-CoA => (S)-Methylmalonyl-CoA. ATP + Propanoyl-CoA + HCO3- <=> ADP + Orthophosphate + (S)-Methylmalonyl-CoA (R01859, EC 6.4.1.3). Catalysed by propionyl-CoA carboxylase alpha subunit: 106162237, 106167649; propionyl-CoA carboxylase beta subunit: 106177186.
2) (S)-Methylmalonyl-CoA => (R)-Methylmalonyl-CoA. (R)-Methylmalonyl-CoA <=> (S)-Methylmalonyl-CoA (R02765, EC 5.1.99.1). Catalysed by methylmalonyl-CoA/ethylmalonyl-CoA epimerase: 106180158.
3) (R)-Methylmalonyl-CoA <=> Succinyl-CoA (R00833, EC 5.4.99.2). Catalysed by methylmalonyl-CoA mutase: 106156449.

## Reaction sequence 7 (genes listed for only part of it)
1) CO2 + D-Ribulose 1,5-bisphosphate => 3-Phospho-D-glycerate. Reaction R00024. No gene is listed for this step.
2) 3-Phospho-D-glycerate <=> 3-Phospho-D-glyceroyl phosphate. Reaction R01512 (106150517, 106154866), as in step 7 of reaction sequence 2.
3) 3-Phospho-D-glyceroyl phosphate <=> D-Glyceraldehyde 3-phosphate. Reaction R01061 (106159373, 106178181), as in step 6 of reaction sequence 2.
4) D-Glyceraldehyde 3-phosphate <=> Glycerone phosphate. Reaction R01015 (106171859, 106171872), as in step 5 of reaction sequence 2.
5) D-Glyceraldehyde 3-phosphate + Glycerone phosphate <=> D-Fructose 1,6-bisphosphate. Reaction R01068 (106175635), as in step 4 of reaction sequence 2.
6) D-Fructose 1,6-bisphosphate => D-Fructose 6-phosphate. D-Fructose 1,6-bisphosphate + H2O <=> D-Fructose 6-phosphate + Orthophosphate (R00762, EC 3.1.3.11). Catalysed by fructose-1,6-bisphosphatase I: 106163241.
7) D-Fructose 6-phosphate + D-Glyceraldehyde 3-phosphate <=> D-Erythrose 4-phosphate + D-Xylulose 5-phosphate. Reaction R01067 (106169334, 106180480), as in step 8 of reaction sequence 1.
8) D-Erythrose 4-phosphate + Glycerone phosphate => Sedoheptulose 1,7-bisphosphate. Sedoheptulose 1,7-bisphosphate <=> Glycerone phosphate + D-Erythrose 4-phosphate (R01829, EC 4.1.2.13). Catalysed by fructose-bisphosphate aldolase, class I: 106175635.
9) From the product of step 7: D-Erythrose 4-phosphate + D-Fructose 6-phosphate <=> Sedoheptulose 7-phosphate + D-Glyceraldehyde 3-phosphate. Reaction R08575 (106166375, 106170562, 106177275, 106178871), as in step 7 of reaction sequence 1.
10) From the product of step 8: Sedoheptulose 1,7-bisphosphate => Sedoheptulose 7-phosphate. Reaction R01845. No gene is listed for this step.
11) Sedoheptulose 7-phosphate + D-Glyceraldehyde 3-phosphate <=> D-Ribose 5-phosphate + D-Xylulose 5-phosphate. Reaction R01641 (106169334, 106180480), as in step 6 of reaction sequence 1.
12) D-Ribose 5-phosphate <=> D-Ribulose 5-phosphate. Reaction R01056 (106165161), as in step 5 of reaction sequence 1.
13) From the product of step 11: D-Xylulose 5-phosphate <=> D-Ribulose 5-phosphate. Reaction R01529 (106162600), as in step 4 of reaction sequence 1.
14) D-Ribulose 5-phosphate => D-Ribulose 1,5-bisphosphate. Reaction R01523. No gene is listed for this step.

## Reaction sequence 8 (genes listed for only part of it)
1) D-Ribulose 1,5-bisphosphate => 2-Phosphoglycolate + 3-Phospho-D-glycerate. Reaction R03140. No gene is listed for this step.
2) 2-Phosphoglycolate => Glycolate. 2-Phosphoglycolate + H2O <=> Glycolate + Orthophosphate (R01334, EC 3.1.3.18). Catalysed by phosphoglycolate phosphatase: 106167244, 106181573.
3) Glycolate + Oxygen <=> Glyoxylate + Hydrogen peroxide (R00475, EC 1.1.3.15). Catalysed by (S)-2-hydroxy-acid oxidase: 106151897, 106151924, 106159239, 106159332, 106159333, 106159960, 106165187, 106167335, 106167336, 106176309, 106176310, 106178974.
4) Hydrogen peroxide => Oxygen. 2 Hydrogen peroxide <=> Oxygen + 2 H2O (R00009, EC 1.11.1.6). Catalysed by catalase: 106176224.
5) From the product of step 3: Glyoxylate + L-Glutamate => 2-Oxoglutarate + Glycine. Glycine + 2-Oxoglutarate <=> Glyoxylate + L-Glutamate (R00372, EC 2.6.1.44). Catalysed by alanine-glyoxylate transaminase / (R)-3-amino-2-methylpropionate-pyruvate transaminase: 106163654; alanine-glyoxylate transaminase / serine-glyoxylate transaminase / serine-pyruvate transaminase: 106162811, 106178363.
- Alternative to step 5: Glyoxylate => Glycine. L-Alanine + Glyoxylate <=> Pyruvate + Glycine (R00369, EC 2.6.1.44). Catalysed by alanine-glyoxylate transaminase / (R)-3-amino-2-methylpropionate-pyruvate transaminase: 106163654; alanine-glyoxylate transaminase / serine-glyoxylate transaminase / serine-pyruvate transaminase: 106162811, 106178363.
6) Glycine => L-Serine. 5,10-Methylenetetrahydrofolate + Glycine + H2O <=> Tetrahydrofolate + L-Serine (R00945, EC 2.1.2.1). Catalysed by glycine hydroxymethyltransferase: 106152198, 106155097.
7) L-Serine + Glyoxylate <=> Hydroxypyruvate + Glycine (R00588, EC 2.6.1.45). Catalysed by alanine-glyoxylate transaminase / serine-glyoxylate transaminase / serine-pyruvate transaminase: 106162811, 106178363.
8) Hydroxypyruvate => D-Glycerate. Reaction R01388 or R01392. No gene is listed for this step.
9) D-Glycerate => 3-Phospho-D-glycerate. Reaction R01514. No gene is listed for this step.
10) From the product of step 7: Glycine => Ammonia. Reaction R01221 (106164590, 106168499, 106179947, 106181444, LOC106166562, 106152400, 106159439), as in step 4 of reaction sequence 4.

## Reaction sequence 9 (genes listed for only part of it)
1) Propanoyl-CoA => Propenoyl-CoA. Electron-transferring flavoprotein + Propanoyl-CoA <=> Reduced electron-transferring flavoprotein + Propenoyl-CoA (R04432, EC 1.3.8.1). Catalysed by butyryl-CoA dehydrogenase: 106156920. Alternatively: Propanoyl-CoA + Oxygen <=> Propenoyl-CoA + Hydrogen peroxide (R12356, EC 1.3.3.6). Catalysed by acyl-CoA oxidase: LOC106151314 (106151314), LOC106151870 (106151870), LOC106151942 (106151942), LOC106167248 (106167248), 106175852, 106175937, LOC106181438 (106181438).
2) Propenoyl-CoA => 3-Hydroxypropionyl-CoA. 3-Hydroxypropionyl-CoA <=> Propenoyl-CoA + H2O (R03045, EC 4.2.1.17, 4.2.1.-). Catalysed by enoyl-CoA hydratase: 106169615; multifunctional beta-oxidation protein: LOC106168533 (106168533), LOC106182030 (106182030).
3) 3-Hydroxypropionyl-CoA => 3-Hydroxypropanoate. 3-Hydroxypropanoate + CoA <=> 3-Hydroxypropionyl-CoA + H2O (R03158, EC 3.1.2.4). Catalysed by 3-hydroxyisobutyryl-CoA hydrolase: 106158665.
4) 3-Hydroxypropanoate => 3-Oxopropanoate. Reaction R01608. No gene is listed for this step.
5) 3-Oxopropanoate => Acetyl-CoA. 3-Oxopropanoate + CoA + NAD+ <=> Acetyl-CoA + CO2 + NADH + H+ (R00705, EC 1.2.1.18, 1.2.1.27). Catalysed by malonate-semialdehyde dehydrogenase (acetylating) / methylmalonate-semialdehyde dehydrogenase: 106157712. Alternatively: 3-Oxopropanoate + CoA + NADP+ <=> Acetyl-CoA + CO2 + NADPH + H+ (R00706, EC 1.2.1.18). Catalysed by malonate-semialdehyde dehydrogenase (acetylating) / methylmalonate-semialdehyde dehydrogenase: 106157712.

## Further reactions
- Crotonoyl-CoA <=> (S)-3-Hydroxybutanoyl-CoA. (S)-3-Hydroxybutanoyl-CoA <=> Crotonoyl-CoA + H2O (R03026, EC 4.2.1.17). Catalysed by enoyl-CoA hydratase: 106169615.
- Acetoacetyl-CoA <=> Acetyl-CoA. 2 Acetyl-CoA <=> CoA + Acetoacetyl-CoA (R00238, EC 2.3.1.9). Catalysed by acetyl-CoA C-acetyltransferase: 106153726, 106159155, 106165135.
- (2S)-Ethylmalonyl-CoA <=> (2R)-Ethylmalonyl-CoA (R09979, EC 5.1.99.1). Catalysed by methylmalonyl-CoA/ethylmalonyl-CoA epimerase: 106180158.
- Pyruvate => Oxaloacetate. ATP + Pyruvate + HCO3- <=> ADP + Orthophosphate + Oxaloacetate (R00344, EC 6.4.1.1). Catalysed by pyruvate carboxylase: LOC106171088 (106171088).
- D-Glycerate => 2-Phospho-D-glycerate. D-Glycerate + ATP <=> 2-Phospho-D-glycerate + ADP (R08572, EC 2.7.1.165). Catalysed by glycerate 2-kinase: 106151329.
- Oxaloacetate <=> L-Aspartate. L-Aspartate + 2-Oxoglutarate <=> Oxaloacetate + L-Glutamate (R00355, EC 2.6.1.1). Catalysed by aspartate aminotransferase, cytoplasmic: 106176584; aspartate aminotransferase, mitochondrial: 106175723.
- Pyruvate <=> L-Alanine. L-Alanine + 2-Oxoglutarate <=> Pyruvate + L-Glutamate (R00258, EC 2.6.1.2). Catalysed by alanine transaminase: 106172462, 106180395.
- Acetate => Acetyl-CoA. ATP + Acetate + CoA <=> AMP + Diphosphate + Acetyl-CoA (R00235, EC 6.2.1.1). Catalysed by acetyl-CoA synthetase: LOC106157038 (106157038), LOC106172141 (106172141).
- Glycerone => Glycerone phosphate. ATP + Glycerone <=> ADP + Glycerone phosphate (R01011, EC 2.7.1.29). Catalysed by triose/dihydroxyacetone kinase / FAD-AMP lyase (cyclizing): LOC106162726 (106162726), 112041932.
- (S)-Malate <=> Pyruvate + CO2. (S)-Malate + NADP+ <=> Pyruvate + CO2 + NADPH + H+ (R00216, EC 1.1.1.40). Catalysed by malate dehydrogenase (oxaloacetate-decarboxylating)(NADP+): 106154045, 106154605, 106171180, 106179147.
- O-Acetyl-L-serine + Hydrogen sulfide => L-Cysteine. O-Acetyl-L-serine + Hydrogen sulfide <=> L-Cysteine + Acetate (R00897, EC 2.5.1.47). Catalysed by cysteine synthase: 106162721, 106167192.
- D-Ribose 5-phosphate <=> 5-Phospho-alpha-D-ribose 1-diphosphate. ATP + D-Ribose 5-phosphate <=> AMP + 5-Phospho-alpha-D-ribose 1-diphosphate (R01049, EC 2.7.6.1). Catalysed by ribose-phosphate pyrophosphokinase: 106173344.
- 2-Oxoglutarate <=> L-Glutamate. L-Glutamate + NADP+ + H2O <=> 2-Oxoglutarate + Ammonia + NADPH + H+ (R00248, EC 1.4.1.3). Catalysed by glutamate dehydrogenase (NAD(P)+): 106152761, 106161159.
- Pyruvate => Acetyl-CoA. Pyruvate + CoA + NAD+ <=> Acetyl-CoA + CO2 + NADH + H+ (R00209, EC 1.2.1.104). Catalysed by pyruvate dehydrogenase E1 component subunit alpha: 106178158; pyruvate dehydrogenase E1 component subunit beta: 106171636; dihydrolipoyl dehydrogenase: 106179947, 106181444; pyruvate dehydrogenase E2 component (dihydrolipoyllysine-residue acetyltransferase): 106154193.
- Butanoyl-CoA => Crotonoyl-CoA. Butanoyl-CoA + FAD <=> FADH2 + Crotonoyl-CoA (R01175, EC 1.3.3.6, 1.3.8.1). Catalysed by acyl-CoA oxidase: LOC106151314, LOC106151870, LOC106151942, LOC106167248, 106175852, 106175937, LOC106181438; butyryl-CoA dehydrogenase: 106156920.
- 2-Oxoglutarate => Succinyl-CoA. 2-Oxoglutarate + CoA + NAD+ <=> Succinyl-CoA + CO2 + NADH + H+ (R08549, EC 1.2.1.105). Catalysed by 2-oxoglutarate dehydrogenase E1 component: 106160401, 106160412; dihydrolipoyl dehydrogenase: 106179947, 106181444; 2-oxoglutarate dehydrogenase E2 component (dihydrolipoamide succinyltransferase): 106171429.
- alpha-D-Glucose 6-phosphate <=> beta-D-Fructose 6-phosphate (R02740, EC 5.3.1.9). Catalysed by glucose-6-phosphate isomerase: 106151788.
- L-Serine => Ammonia + Pyruvate. L-Serine <=> Pyruvate + Ammonia (R00220, EC 4.3.1.17, 4.3.1.19). Catalysed by threonine dehydratase: LOC106175947 (106175947); L-serine/L-threonine ammonia-lyase: 106154628, 106154630.
- Ammonia => Carbamoyl phosphate. 2 ATP + Ammonia + CO2 + H2O <=> 2 ADP + Orthophosphate + Carbamoyl phosphate (R00149, EC 6.3.4.16). Catalysed by carbamoyl-phosphate synthase (ammonia): 106172324, 106173741.
- D-Gluconic acid => 6-Phospho-D-gluconate. ATP + D-Gluconic acid <=> ADP + 6-Phospho-D-gluconate (R01737, EC 2.7.1.12). Catalysed by gluconokinase: LOC106177907 (106177907), 106178885, LOC106178887 (106178887).
- Formaldehyde => Formate. S-(Hydroxymethyl)glutathione + NAD+ <=> S-Formylglutathione + NADH + H+ (R06983, EC 1.1.1.284). Catalysed by S-(hydroxymethyl)glutathione dehydrogenase / alcohol dehydrogenase: 106174241, 106181674.
- D-Glucono-1,5-lactone => D-Gluconic acid. D-Glucono-1,5-lactone + H2O <=> D-Gluconic acid (R01519, EC 3.1.1.17). Catalysed by gluconolactonase: LOC106165631 (106165631), LOC106181504 (106181504).

## Other genes on the map
- 106179427: uncharacterized protein LOC106179427 isoform X1 [K21682; EC 1.2.1.51]

Name of this pathway: Carbon metabolism - Lingula anatina
KEGG pathway lak01200
Class: Pathway map

Carbon metabolism is the most basic aspect of life. This map presents an overall view of central carbon metabolism, where the number of carbons is shown for each compound denoted by a circle, excluding a cofactor (CoA, CoM, THF, or THMPT) that is replaced by an asterisk. The map contains carbon utilization pathways of glycolysis (map00010), pentose phosphate pathway (map00030), and citrate cycle (map00020), and six known carbon fixation pathways (map00710 and map00720) as well as some pathways of methane metabolism (map00680). The six carbon fixation pathways are: (1) reductive pentose phosphate cycle (Calvin cycle) in plants and cyanobacteria that perform oxygenic photosynthesis, (2) reductive citrate cycle in photosynthetic green sulfur bacteria and some chemolithoautotrophs, (3) 3-hydroxypropionate bi-cycle in photosynthetic green nonsulfur bacteria, two variants of 4-hydroxybutyrate pathways in Crenarchaeota called (4) hydroxypropionate-hydroxybutyrate cycle and (5) dicarboxylate-hydroxybutyrate cycle, and (6) reductive acetyl-CoA pathway in methanogenic bacteria.

## Modules complete in this genome
- Serine biosynthesis, glycerate-3P => serine (M00020)
- Citrate cycle, first carbon oxidation, oxaloacetate => 2-oxoglutarate (M00010)
- Citrate cycle, second carbon oxidation, 2-oxoglutarate => oxaloacetate (M00011)
- Glycolysis, core module involving three-carbon compounds (M00002)
- Pentose phosphate pathway (Pentose phosphate cycle) (M00004)
- PRPP biosynthesis, ribose-5P => PRPP (M00005)
- Pentose phosphate pathway, oxidative phase, glucose-6P => ribulose-5P (M00006)
- Glycolysis (Embden-Meyerhof pathway), glucose => pyruvate (M00001)
- Pentose phosphate pathway, non-oxidative phase, fructose-6P => ribose-5P (M00007)
- Citrate cycle (TCA cycle, Krebs cycle) (M00009)
- Propanoyl-CoA metabolism, propanoyl-CoA => succinyl-CoA (M00741)
- Glycine cleavage system (M00621)
- Pyruvate oxidation, pyruvate => acetyl-CoA (M00307)
